515619.6 (emmamglass/PATHGENN): Monoterpenoid biosynthesis
Organism: Agathobacter rectalis ATCC 33656
4 reactions and 1 gene.
The model file names no subsystems; reactions are grouped by the subsystem or pathway that their identifiers have in BiGG, VMH, KEGG or MetaCyc, so a group may be only a fragment of its pathway.

- Limonene + NADPH + O2 + H+ -> (-)-trans-Carveol + H2O + NADP in the cytosol. (-)-Limonene,NADPH:oxygen oxidoreductase (6-hydroxylating) (EC 1.14.13.48), encoded by ag:AAC25032.
- NADP + (-)-trans-Carveol <-> Carvol + NADPH + H+ in the cytosol. Carveol Dehydrogenase (EC 1.1.1.243), encoded by ag:AAC25032.
- NADPH + O2 + H+ + Limonene -> Perillyl alcohol + H2O + NADP in the cytosol. (-)-Limonene,NADPH:oxygen oxidoreductase (7-hydroxylating) (EC 1.14.13.49), encoded by ag:AAC25032.
- H2O + Geranyldiphosphate <-> Fenchyl alcohol + PPi + H+ in the cytosol. Geranyl-Diphosphate Diphosphate-Lyase [Cyclizing, (-)-Endo-Fenchol-Forming] (EC 4.2.3.10), no gene assigned.